One subsystem of Roseburia_inulinivorans (ChildrenGutMicrobialGEMs), a genome-scale metabolic model of Roseburia inulinivorans: 13 reactions.

- O2 + L-Aspartate → H+ + Iminoaspartate + H2O2 in the cytosol. L-aspartate oxidase (EC 1.4.3.16), no gene assigned.
- Iminoaspartate + Glycerone-phosphate → H+ + 2 H2O + Phosphate + Quinolinate in the cytosol. quinolinate synthase (EC 2.5.1.72), no gene assigned.
- 2 H+ + Quinolinate + PRPP → PPi + CO2 + Nicotinate ribonucleotide in the cytosol. Nicotinate-nucleotide:pyrophosphate phosphoribosyltransferase (EC 2.4.2.19), no gene assigned.
- ATP + Nicotinate ribonucleotide ⇌ PPi + Deamido-NAD in the cytosol. ATP:nicotinamide-nucleotide adenylyltransferase (EC 2.7.7.1), no gene assigned.
- ATP + NH3 + Deamido-NAD → PPi + NAD + AMP in the cytosol. Deamino-NAD+:ammonia ligase (AMP-forming) (EC 6.3.1.5), no gene assigned.
- ATP + H2O + L-Glutamine + Deamido-NAD → PPi + NAD + L-Glutamate + AMP in the cytosol. Deamido-NAD+:L-glutamine amido-ligase (AMP-forming) (EC 6.3.5.1), no gene assigned.
- H2O + Nicotinate ribonucleotide → H+ + Phosphate + Nicotinate D-ribonucleoside in the cytosol. Nicotinate D-ribonucleotide phosphohydrolase (EC 3.1.3.5), no gene assigned.
- Phosphate + Nicotinate D-ribonucleoside ⇌ Niacin + Ribose 1-phosphate in the cytosol. Nicotinate D-ribonucleoside:orthophosphate ribosyltransferase (EC 2.4.2.1), no gene assigned.
- PPi + Nicotinate ribonucleotide ⇌ H+ + Niacin + PRPP in the cytosol. Nicotinate D-ribonucleotide:pyrophosphate phosphoribosyltransferase (EC 2.4.2.11), no gene assigned.
- Phosphate + N-Ribosylnicotinamide ⇌ Ribose 1-phosphate + Nicotinamide in the cytosol. N-Ribosylnicotinamide:orthophosphate ribosyltransferase (EC 2.4.2.1), no gene assigned.
- H2O + Nicotinamide → NH3 + Niacin in the cytosol. Nicotinamide amidohydrolase (EC 3.5.1.19), no gene assigned.
- H2O + Nicotinamide ribonucleotide → H+ + Phosphate + N-Ribosylnicotinamide in the cytosol. Nicotinamide ribonucleotide phosphohydrolase (EC 3.1.3.5), no gene assigned.
- ATP + NAD ⇌ ADP + NADP in the cytosol. ATP:NAD+ 2'-phosphotransferase (EC 2.7.1.23), no gene assigned.

Subsystem: Nicotinate and nicotinamide metabolism